Cardiolipin Biosynthesis CL(18:1(11Z)/18:1(11Z)/18:1(9Z)/18:2(9Z,12Z)) (SMP0070447, PW071463)

Organism: Mus musculus
Category: Metabolic
Propagated by homology from PW029428

Description
Cardiolipin (CL) is an important component of the inner mitochondrial membrane where it constitutes about 20% of the total lipid composition. It is essential for the optimal function of numerous enzymes that are involved in mitochondrial energy metabolism (Wikipedia). Cardiolipin biosynthesis occurs mainly in the mitochondria, but there also exists an alternative synthesis route for CDP-diacylglycerol that takes place in the endoplasmic reticulum. This second route may supplement this pathway. All membrane-localized enzymes are coloured dark green in the image. First, dihydroxyacetone phosphate (or glycerone phosphate) from glycolysis is used by the cytosolic enzyme glycerol-3-phosphate dehydrogenase [NAD(+)] to synthesize sn-glycerol 3-phosphate. Second, the mitochondrial outer membrane enzyme glycerol-3-phosphate acyltransferase esterifies an acyl-group to the sn-1 position of sn-glycerol 3-phosphate to form 1-acyl-sn-glycerol 3-phosphate (lysophosphatidic acid or LPA). Third, the enzyme 1-acyl-sn-glycerol-3-phosphate acyltransferase converts LPA into phosphatidic acid (PA or 1,2-diacyl-sn-glycerol 3-phosphate) by esterifying an acyl-group to the sn-2 position of the glycerol backbone. PA is then transferred to the inner mitochondrial membrane to continue cardiolipin synthesis. Fourth, magnesium-dependent phosphatidate cytidylyltransferase catalyzes the conversion of PA into CDP-diacylglycerol. Fifth, CDP-diacylglycerol--glycerol-3-phosphate 3-phosphatidyltransferase synthesizes phosphatidylglycerophosphate (PGP). Sixth, phosphatidylglycerophosphatase and protein-tyrosine phosphatase dephosphorylates PGP to form phosphatidylglycerol (PG). Last, cardiolipin synthase catalyzes the synthesis of cardiolipin by transferring a phosphatidyl group from a second CDP-diacylglycerol to PG. It requires a divalent metal cation cofactor.

Steps
1. NADH + Dihydroxyacetone phosphate + Hydrogen Ion => NAD + Glycerol 3-phosphate; enzyme: Glycerol-3-phosphate dehydrogenase [NAD(+)], cytoplasmic (Gpd1)
2. Glycerol 3-phosphate + cis-Vaccenoyl-CoA => Coenzyme A + LPA(18:1(11Z)/0:0); enzyme: Glycerol-3-phosphate acyltransferase 1, mitochondrial (Gpam)
3. LPA(18:1(11Z)/0:0) + cis-Vaccenoyl-CoA => Coenzyme A + PA(18:1(11Z)/18:1(11Z)); enzyme: 1-acyl-sn-glycerol-3-phosphate acyltransferase epsilon (Agpat5)
4. Transport: PA(18:1(11Z)/18:1(11Z)) [Mitochondrial Outer Membrane] => PA(18:1(11Z)/18:1(11Z)) [Mitochondrial Inner Membrane]
5. Cytidine triphosphate + PA(18:1(11Z)/18:1(11Z)) => Pyrophosphate + CDP-DG(18:1(11Z)/18:1(11Z)); enzyme: Phosphatidate cytidylyltransferase 2 (Cds2); EC 2.7.7.41
6. CDP-DG(18:1(11Z)/18:1(11Z)) + Glycerol 3-phosphate => Cytidine monophosphate + PGP(18:1(11Z)/18:1(11Z)); enzyme: CDP-diacylglycerol--glycerol-3-phosphate 3-phosphatidyltransferase, mitochondrial (Pgs1); EC 2.7.8.5
7. Water + PGP(18:1(11Z)/18:1(11Z)) => Phosphate + PG(18:1(11Z)/18:1(11Z)); enzyme: Phosphatidylglycerophosphatase and protein-tyrosine phosphatase 1 (Ptpmt1)
8. CDP-DG(18:1(9Z)/18:2(9Z,12Z)) + PG(18:1(11Z)/18:1(11Z)) => Cytidine monophosphate + CL(18:1(11Z)/18:1(11Z)/18:1(9Z)/18:2(9Z,12Z)); enzyme: Cardiolipin synthase (CMP-forming) (Crls1)

Linked pathways
Glycolysis via Dihydroxyacetone phosphate

Proteins
Glycerol-3-phosphate acyltransferase 1, mitochondrial (Gpam, Q61586); Phosphatidylglycerophosphatase and protein-tyrosine phosphatase 1 (Ptpmt1, Q66GT5); CDP-diacylglycerol--glycerol-3-phosphate 3-phosphatidyltransferase, mitochondrial (Pgs1, Q8BHF7); Phosphatidate cytidylyltransferase 2 (Cds2, Q99L43); 1-acyl-sn-glycerol-3-phosphate acyltransferase epsilon (Agpat5, Q9D1E8); Cardiolipin synthase (CMP-forming) (Crls1, Q80ZM8); Glycerol-3-phosphate dehydrogenase [NAD(+)], cytoplasmic (Gpd1, P13707)

Metabolites
CDP-DG(18:1(11Z)/18:1(11Z)); CDP-DG(18:1(9Z)/18:2(9Z,12Z)); CL(18:1(11Z)/18:1(11Z)/18:1(9Z)/18:2(9Z,12Z)); Coenzyme A; Cytidine monophosphate; Cytidine triphosphate; Dihydroxyacetone phosphate; Glycerol 3-phosphate; Hydrogen Ion; LPA(18:1(11Z)/0:0); NAD; NADH; PA(18:1(11Z)/18:1(11Z)); PG(18:1(11Z)/18:1(11Z)); PGP(18:1(11Z)/18:1(11Z)); Phosphate; Pyrophosphate; Water; cis-Vaccenoyl-CoA

References
PMID 22409430